Glycolysis / Gluconeogenesis in Gardnerella vaginalis 75712
Subsystem of 698951.3 (emmamglass/bacterialvaginosis_interactions), a genome-scale metabolic model of Gardnerella vaginalis 75712. It holds 18 reactions and 29 genes.
The model file names no subsystems; reactions are grouped by the subsystem or pathway that their identifiers have in BiGG, VMH, KEGG or MetaCyc, so a group may be only a fragment of its pathway.
The model names genes by KEGG entries, such as gvh:HMPREF9231_0845. These are probably homologs, not this organism's own genes.

- NAD + L-Lactate ⇌ NADH + Pyruvate + H+ in the cytosol. (S)-Lactate:NAD+ oxidoreductase (EC 1.1.1.27), encoded by gvh:HMPREF9231_0845 or gvg:HMPREF0421_20527.
- Pyruvate + TPP + H+ → CO2 + 2-Hydroxyethyl-ThPP in the cytosol. pyruvate dehydrogenase E1 component alpha subunit (EC 1.2.4.1, 2.2.1.6, 4.1.1.1), encoded by gvg:HMPREF0421_20896.
- ADP + Phosphoenolpyruvate + H+ ⇌ ATP + Pyruvate in the cytosol. ATP:pyruvate 2-O-phosphotransferase (EC 2.7.1.40), encoded by gvh:HMPREF9231_0596.
- 3-Phosphoglycerate ⇌ 2-Phospho-D-glycerate in the cytosol. 2-Phospho-D-glycerate 2,3-phosphomutase (EC 5.4.2.1, 5.4.2.11, 5.4.2.12), encoded by gvg:HMPREF0421_20538 or ccz:CCALI_02366 or bcho:BcFMB_06125 or bths:CNY62_11350 or mib:UY43_C0001G0586.
- 2-Phospho-D-glycerate ⇌ H2O + Phosphoenolpyruvate in the cytosol. 14-3-2-protein (EC 4.2.1.11), encoded by gvg:HMPREF0421_20718.
- Glucose-1-phosphate ⇌ D-glucose-6-phosphate in the cytosol. Phosphoglucomutase (EC 5.4.2.2, 5.4.2.5), encoded by gvh:HMPREF9231_1168 or stur:STURON_00823.
- D-glucose-6-phosphate ⇌ beta-D-Glucose 6-phosphate in the cytosol. Glucose-6-Phosphate Isomerase (EC 5.1.3.15, 5.3.1.9), encoded by vei:Veis_4222 or gvh:HMPREF9231_0314.
- beta-D-Glucose 6-phosphate ⇌ D-fructose-6-phosphate in the cytosol. Glucose-6-Phosphate Isomerase (EC 5.3.1.9), encoded by vei:Veis_4222 or gvh:HMPREF9231_0314.
- ATP + beta-D-Glucose ⇌ ADP + H+ + beta-D-Glucose 6-phosphate in the cytosol. Glucokinase (EC 2.7.1.1, 2.7.1.2), encoded by cth:Cthe_0390 or gvh:HMPREF9231_0053 or art:Arth_0580 or pmo:Pmob_0855 or gvg:HMPREF0421_20897.
- Ethanol + NAD ⇌ Acetaldehyde + NADH + H+ in the cytosol. ALCOHOL-DEHYDROG-RXN (EC 1.1.1.1, 1.1.1.71), encoded by gvg:HMPREF0421_20841 or gvh:HMPREF9231_0240.
- D-Glucose ⇌ beta-D-Glucose in the cytosol. Aldose 1-epimerase (EC 5.1.3.3), encoded by gvg:HMPREF0421_21170.
- ATP + 3-Phosphoglycerate ⇌ 1,3-Bisphospho-D-glycerate + ADP in the cytosol. 3-PGK (EC 2.7.2.3), encoded by dsd:GD606_04755 or gvg:HMPREF0421_20767.
- NAD + Phosphate + Glyceraldehyde3-phosphate ⇌ NADH + H+ + 1,3-Bisphospho-D-glycerate in the cytosol. 3-phosphoglyceraldehyde dehydrogenase (EC 1.2.1.12, 1.2.1.59), encoded by gvg:HMPREF0421_21168.
- H2O + Glucose-1-phosphate → Phosphate + ALPHA-D-GLUCOSE in the cytosol. Alpha-D-Glucose-1-Phosphate Phosphohydrolase (EC 3.1.3.10), encoded by gvh:HMPREF9231_1023.
- ATP + ALPHA-D-GLUCOSE ⇌ ADP + H+ + 6-O-phosphonato-alpha-D-glucopyranose in the cytosol. ATP:alpha-D-glucose 6-phosphotransferase (EC 2.7.1.1, 2.7.1.2), encoded by cth:Cthe_0390 or gvh:HMPREF9231_0053 or art:Arth_0580 or pmo:Pmob_0855 or gvg:HMPREF0421_20897.
- 6-O-phosphonato-alpha-D-glucopyranose ⇌ 6-O-phosphonato-beta-D-fructofuranose in the cytosol. RXN-6182 (EC 5.3.1.9), encoded by vei:Veis_4222 or gvh:HMPREF9231_0314.
- 1,6-di-O-phosphonato-beta-D-fructofuranose ⇌ Glycerone-phosphate + Glyceraldehyde3-phosphate in the cytosol. 1,6-Diphosphofructose aldolase (EC 4.1.2.13), encoded by gvg:HMPREF0421_20056.
- Glyceraldehyde3-phosphate ⇌ Glycerone-phosphate in the cytosol. Triosephosphate Isomerase (EC 5.3.1.1), encoded by tgy:X802_05030 or gvg:HMPREF0421_20768.

Genes: gvh:HMPREF9231_0845, gvg:HMPREF0421_20527, gvg:HMPREF0421_20896, gvg:HMPREF0421_20538, ccz:CCALI_02366, bcho:BcFMB_06125, bths:CNY62_11350, mib:UY43_C0001G0586, tgy:X802_05030, gvg:HMPREF0421_20768, gvh:HMPREF9231_1168, stur:STURON_00823, gvg:HMPREF0421_20841, gvh:HMPREF9231_0240, vei:Veis_4222, gvh:HMPREF9231_0314, cth:Cthe_0390, gvh:HMPREF9231_0053, art:Arth_0580, pmo:Pmob_0855, gvg:HMPREF0421_20897, gvg:HMPREF0421_21170, dsd:GD606_04755, gvg:HMPREF0421_20767, gvg:HMPREF0421_21168, gvh:HMPREF9231_0596, gvh:HMPREF9231_1023, gvg:HMPREF0421_20056, gvg:HMPREF0421_20718